EMBL GEMs Clostridium acetobutylicum ATCC 824: Tyrosine, Tryptophan, and Phenylalanine Metabolism
Organism: Clostridium acetobutylicum ATCC 824
21 reactions and 27 genes.
The model file names no subsystems; reactions are grouped by the subsystem or pathway that their identifiers have in BiGG, VMH, KEGG or MetaCyc, so a group may be only a fragment of its pathway.

1. 3-deoxy-D-arabino-heptulosonate 7-phosphate synthetase, EC 2.5.1.54
   D-Erythrose 4-phosphate + H2O + Phosphoenolpyruvate → 2-Dehydro-3-deoxy-D-arabino-heptonate 7-phosphate + Phosphate  (cytosol)
   Genes: NP_347528.1

2. 3-dehydroquinate synthase, EC 4.2.3.4
   2-Dehydro-3-deoxy-D-arabino-heptonate 7-phosphate → 3-Dehydroquinate + Phosphate  (cytosol)
   Genes: NP_347530.1

3. 3-dehydroquinate dehydratase, irreversible, EC 4.2.1.10
   3-Dehydroquinate → 3-Dehydroshikimate + H2O  (cytosol)
   Genes: NP_347535.1

4. Shikimate dehydrogenase, EC 1.1.1.282
   3-Dehydroshikimate + H+ + NADPH ⇌ NADP+ + Shikimate  (cytosol)
   Genes: NP_347533.1

5. Shikimate kinase, EC 2.7.1.71
   ATP + Shikimate → ADP + H+ + Shikimate 5-phosphate  (cytosol)
   Genes: NP_347534.1

6. 3-phosphoshikimate 1-carboxyvinyltransferase, EC 2.5.1.19
   Phosphoenolpyruvate + Shikimate 5-phosphate ⇌ 5-O-(1-Carboxyvinyl)-3-phosphoshikimate + Phosphate  (cytosol)
   Genes: NP_347531.1

7. Chorismate synthase, EC 4.2.3.5
   5-O-(1-Carboxyvinyl)-3-phosphoshikimate → Chorismate + Phosphate  (cytosol)
   Genes: NP_347532.1

8. Anthranilate synthase, EC 4.1.3.27
   Chorismate + L-Glutamine → Anthranilate + L-Glutamate + H+ + Pyruvate  (cytosol)
   Genes: NP_348390.1 or (NP_349759.1 and NP_349760.1)

9. Anthranilate phosphoribosyltransferase, EC 2.4.2.18
   Anthranilate + 5-Phospho-alpha-D-ribose 1-diphosphate → Diphosphate + N-(5-Phospho-D-ribosyl)anthranilate  (cytosol)
   Genes: NP_349758.1

10. Phosphoribosylanthranilate isomerase (irreversible), EC 5.3.1.24
   N-(5-Phospho-D-ribosyl)anthranilate → 1-(2-Carboxyphenylamino)-1-deoxy-D-ribulose 5-phosphate  (cytosol)
   Genes: NP_349756.1

11. Indole-3-glycerol-phosphate synthase, EC 4.1.1.48
   1-(2-Carboxyphenylamino)-1-deoxy-D-ribulose 5-phosphate + H+ → C'-(3-Indolyl)-glycerol 3-phosphate + CO2 + H2O  (cytosol)
   Genes: NP_349757.1

12. Tryptophan synthase (indoleglycerol phosphate), EC 4.2.1.20
   C'-(3-Indolyl)-glycerol 3-phosphate + L-Serine → Glyceraldehyde 3-phosphate + H2O + L-Tryptophan  (cytosol)
   Genes: NP_349754.1 and NP_349755.1

13. Tryptophan synthase (indoleglycerol phosphate), EC 4.2.1.20
   C'-(3-Indolyl)-glycerol 3-phosphate → Glyceraldehyde 3-phosphate + Indole  (cytosol)
   Genes: NP_349754.1

14. Tryptophan synthase (indole), EC 4.2.1.20
   Indole + L-Serine → H2O + L-Tryptophan  (cytosol)
   Genes: NP_349755.1

15. Phenylalanine transaminase, EC 2.6.1.9
   2-Oxoglutarate + L-Phenylalanine ⇌ L-Glutamate + Phenylpyruvate  (cytosol)
   Genes: NP_348341.1 or NP_348444.1 or NP_348913.1 or NP_348995.1 or NP_349436.1 or NP_350233.1

16. Tyrosine transaminase, EC 2.6.1.1, 2.6.1.5, 2.6.1.57
   2-Oxoglutarate + L-Tyrosine ⇌ 3-(4-Hydroxyphenyl)pyruvate + L-Glutamate  (cytosol)
   Genes: NP_348341.1 or NP_348444.1 or NP_348995.1 or NP_349436.1 or NP_350233.1

17. Indolepyruvate ferredoxin oxidoreductase (phenylpyvurate)
   CoA + Phenylpyruvate + Ferredoxin (oxidized form 4:2) ⇌ CO2 + H+ + Phenylacetyl-CoA + Ferredoxin (reduced form 4:2)  (cytosol)
   Genes: NP_348619.1 and NP_348620.1

18. Chorismate mutase, EC 5.4.99.5
   Chorismate → Prephenate  (cytosol)
   Genes: NP_347528.1 or NP_347866.1

19. Prephenate dehydrogenase, EC 1.3.1.12
   NAD+ + Prephenate → 3-(4-Hydroxyphenyl)pyruvate + CO2 + NADH  (cytosol)
   Genes: NP_347529.1

20. Prephenate dehydratase, EC 4.2.1.91
   H+ + Prephenate → CO2 + H2O + Phenylpyruvate  (cytosol)
   Genes: NP_346859.1

21. Indole 3 pyruvate decarboxylase, EC 4.1.1.74
   H+ + Indolepyruvate ⇌ CO2 + Indole 3 acetaldehyde  (cytosol)
   Genes: NP_149189.1

Genes: NP_349758.1, NP_348390.1, NP_349759.1, NP_349760.1, NP_347528.1, NP_347866.1, NP_347532.1, NP_347530.1, NP_347535.1, NP_349757.1, NP_149189.1, NP_348619.1, NP_348620.1, NP_348341.1, NP_348444.1, NP_348913.1, NP_348995.1, NP_349436.1, NP_350233.1, NP_347529.1, NP_346859.1, NP_349756.1, NP_347531.1, NP_347533.1, NP_347534.1, NP_349754.1, NP_349755.1